One subsystem of 1598.1606 (emmamglass/ProbioticsAndWomensHealth), a genome-scale metabolic model of Limosilactobacillus reuteri: 7 reactions and 7 genes.
The model file names no subsystems; reactions are grouped by the subsystem or pathway that their identifiers have in BiGG, VMH, KEGG or MetaCyc, so a group may be only a fragment of its pathway.
The model names genes by KEGG entries, such as lre:Lreu_1910. These are probably homologs, not this organism's own genes.

- 4-Carboxymuconolactone + H+ => 3-oxoadipate-enol-lactone + CO2 in the cytosol. 4-Carboxymuconolactone carboxy-lyase (EC 4.1.1.44), encoded by lre:Lreu_1910 or ibu:IB211_02732c or llj:LG36_0836.
- 3-oxoadipate-enol-lactone + H2O <=> 3-Oxoadipate + H+ in the cytosol. 4-Carboxymethylbut-3-en-4-olide enol-lactonohydrolase (EC 3.1.1.24), encoded by rpj:N234_15830.
- 2-Hydroxycyclohexane-1-carboxyl-CoA + NAD => 2-Oxocyclohexane-1-carbonyl-CoA + NADH + H+ in the cytosol. rxn03864 (EC 1.1.1.-), encoded by bfa:Bfae_04660.
- Catechol + O2 => 2-Hydroxymuconic semialdehyde + H+ in the cytosol. Catechol:oxygen 2,3-oxidoreductase(decyclizing) (EC 1.13.11.2), encoded by mmai:sS8_2508.
- H2O + 2-Hydroxymuconic semialdehyde => Formate + H+ + Oxopent-4-enoate in the cytosol. 2-Hydroxymuconate-Semialdehyde Formylhydrolase (EC 3.7.1.9), no gene assigned.
- 3-Sulfocatechol + H2O + O2 => 2-Hydroxymuconate + 2 H+ + Sulfite in the cytosol. 2,3-dihydroxybenzenesulfonate 2,3-dioxygenase (EC 1.13.11.2), encoded by mmai:sS8_2508.
- 2-Hydroxymuconate <=> 4-Oxalocrotonate in the cytosol. 4-oxalocrotonate tautomerase (EC 5.3.2.-, 5.3.2.6), encoded by lre:Lreu_1066.

Subsystem: Benzoate degradation